A KEGG organism pathway
Organism: Metallosphaera sedula MJ1HA (Prokaryotes > Archaea > Thermoproteota > Metallosphaera)
Genes are placed on KEGG's reference pathway by orthology. The organism may not use every step.

Reactions
  L-Methionine => S-Adenosyl-L-methionine. Orthophosphate + Diphosphate + S-Adenosyl-L-methionine <=> ATP + L-Methionine + H2O (R00177, EC 2.5.1.6). Catalysed by S-adenosylmethionine synthetase: MJ1HA_0316.
  3-Dehydroshikimate => 3,5-Dehydroshikimate. 3-Dehydroshikimate + NADP+ <=> 3,5-Dehydroshikimate + NADPH + H+ (R12885, EC 1.1.1.25). Catalysed by shikimate dehydrogenase: MJ1HA_2138.

Name of this pathway: Biosynthesis of various plant secondary metabolites - Metallosphaera sedula MJ1HA
KEGG pathway memj00999
Class: Metabolism > Biosynthesis of other secondary metabolites
